# De Novo Triacylglycerol Biosynthesis TG(14:0/15:0/18:4(6Z,9Z,12Z,15Z)) (SMP0095739, PW096762)

Organism: Drosophila melanogaster
Category: Metabolic

## Summary
A triglyceride (TG, triacylglycerol, TAG, or triacylglyceride) is an ester derived from glycerol and three fatty acids. Triglycerides are the main constituents of body fat in humans and other animals, as well as vegetable fat (Wikipedia). De novo biosynthesis of triglycerides is also known as the phosphatidic acid pathway. All membrane-localized enzymes are coloured dark green in the image. First, dihydroxyacetone phosphate (or glycerone phosphate) from glycolysis is used by the cytoplasmic enzyme glycerol-3-phosphate dehydrogenase [NAD(+)] to synthesize sn-glycerol 3-phosphate. Second, the mitochondrial outer membrane enzyme glycerol-3-phosphate acyltransferase esterifies an acyl-group to the sn-1 position of sn-glycerol 3-phosphate to form 1-acyl-sn-glycerol 3-phosphate (lysophosphatidic acid or LPA). The next three steps are localized to the endoplasmic reticulum membrane. The enzyme 1-acyl-sn-glycerol-3-phosphate acyltransferase converts LPA into phosphatidic acid (1,2-diacyl-sn-glycerol 3-phosphate) by esterifying an acyl-group to the sn-2 position of the glycerol backbone. Next, phosphatidate phosphatase catalyzes the conversion of phosphatidic acid into diacylglycerol. Last, the enzyme diacylglycerol O-acyltransferase synthesizes triacylglycerol from diacylglycerol and a fatty acyl-CoA.

## Proteins
Putative phosphatidate phosphatase (wun, Q9V576); BcDNA.GH07066 (mino, Q9Y137); O-acyltransferase (CG8112, Q8MYW9); 1-acyl-sn-glycerol-3-phosphate acyltransferase (Agpat1, Q9VYJ4); Glycerol-3-phosphate dehydrogenase [NAD(+)], cytoplasmic (Gpdh, Q9VML0)

## Metabolites
Coenzyme A; DG(14:0/15:0/0:0); Dihydroxyacetone phosphate; Glycerol 3-phosphate; Hydrogen Ion; LPA(14:0/0:0); NAD; NADH; PA(14:0/15:0); Pentadecanoyl-CoA; Phosphate; Stearidonoyl-CoA; TG(14:0/15:0/18:4(6Z,9Z,12Z,15Z)); Tetradecanoyl-CoA; Water

## Reactions and transport
1. NADH + Dihydroxyacetone phosphate + Hydrogen Ion => NAD + Glycerol 3-phosphate; catalyst: Glycerol-3-phosphate dehydrogenase [NAD(+)], cytoplasmic (Gpdh)
2. Tetradecanoyl-CoA + Glycerol 3-phosphate => Coenzyme A + LPA(14:0/0:0); catalyst: BcDNA.GH07066 (mino)
3. Transport: LPA(14:0/0:0) [Mitochondrial Outer Membrane] => LPA(14:0/0:0) [Endoplasmic Reticulum Membrane]
4. Pentadecanoyl-CoA + LPA(14:0/0:0) => Coenzyme A + PA(14:0/15:0); catalyst: 1-acyl-sn-glycerol-3-phosphate acyltransferase (Agpat1)
5. Water + PA(14:0/15:0) => DG(14:0/15:0/0:0) + Phosphate; catalyst: Phosphatidate phosphatase (wun)
6. DG(14:0/15:0/0:0) + Stearidonoyl-CoA => Coenzyme A + TG(14:0/15:0/18:4(6Z,9Z,12Z,15Z)); catalyst: O-acyltransferase (CG8112)

## Linked pathways
Glycolysis via Dihydroxyacetone phosphate

## References
PMID 8944226, PMID 21676256